# Microbial metabolism in diverse environments - Shewanella chilikensis (part 2 of 2)
KEGG pathway schk01120
Organism: Shewanella chilikensis (Prokaryotes > Bacteria > other Gammaproteobacteria > Shewanella)
Derived from the reference map by orthology, which does not show that the pathway is active here.

Further reactions:
* Succinate semialdehyde <=> Succinate. Succinate semialdehyde + NAD+ + H2O <=> Succinate + NADH + H+ (R00713, EC 1.2.1.16). Catalysed by succinate-semialdehyde dehydrogenase / glutarate-semialdehyde dehydrogenase: GII14_05995, GII14_15250, gabD.
* Succinate semialdehyde <=> Succinate. Succinate semialdehyde + NADP+ + H2O <=> Succinate + NADPH + H+ (R00714, EC 1.2.1.16, 1.2.1.79). Catalysed by succinate-semialdehyde dehydrogenase / glutarate-semialdehyde dehydrogenase: GII14_05995, GII14_15250, gabD.
* L-Glutamate <=> L-Glutamine. 2 L-Glutamate + NADP+ <=> L-Glutamine + 2-Oxoglutarate + NADPH + H+ (R00114, EC 1.4.1.13). Catalysed by glutamate synthase (NADPH) large chain: gltB; glutamate synthase (NADPH) small chain: GII14_06430.
* L-Glutamate <=> 2-Oxoglutarate. L-Glutamate + NAD+ + H2O <=> 2-Oxoglutarate + Ammonia + NADH + H+ (R00243, EC 1.4.1.2). Catalysed by glutamate dehydrogenase: GII14_12160.
* 2-Oxoglutarate <=> Succinyl-CoA. 2-Oxoglutarate + CoA + NAD+ <=> Succinyl-CoA + CO2 + NADH + H+ (R08549, EC 1.2.1.105). Catalysed by 2-oxoglutarate dehydrogenase E1 component: sucA (GII14_08690); dihydrolipoyl dehydrogenase: lpdA; 2-oxoglutarate dehydrogenase E2 component (dihydrolipoamide succinyltransferase): odhB (GII14_08695).
* 4-Aminobutanoate <=> Succinate semialdehyde. 4-Aminobutanoate + 2-Oxoglutarate <=> Succinate semialdehyde + L-Glutamate (R01648, EC 2.6.1.19). Catalysed by 4-aminobutyrate aminotransferase / (S)-3-amino-2-methylpropionate transaminase / 5-aminovalerate transaminase: gabT.
* L-Glutamate <=> L-Glutamyl-tRNA(Glu). tRNA(Glu) + L-Glutamate + ATP <=> L-Glutamyl-tRNA(Glu) + Diphosphate + AMP (R05578, EC 6.1.1.17). Catalysed by glutamyl-tRNA synthetase: gltX (GII14_14720).
* L-Glutamyl-tRNA(Glu) <=> (S)-4-Amino-5-oxopentanoate. L-Glutamyl-tRNA(Glu) + NADPH + H+ <=> (S)-4-Amino-5-oxopentanoate + tRNA(Glu) + NADP+ (R04109, EC 1.2.1.70). Catalysed by glutamyl-tRNA reductase: hemA (GII14_16440).
* (S)-4-Amino-5-oxopentanoate <=> 5-Aminolevulinate. 5-Aminolevulinate <=> (S)-4-Amino-5-oxopentanoate (R02272, EC 5.4.3.8). Catalysed by glutamate-1-semialdehyde 2,1-aminomutase: hemL (GII14_06350).
* 5-Aminolevulinate <=> Porphobilinogen. 2 5-Aminolevulinate <=> Porphobilinogen + 2 H2O (R00036, EC 4.2.1.24). Catalysed by porphobilinogen synthase: hemB (GII14_12085), hemB (GII14_19510).
* Porphobilinogen <=> Hydroxymethylbilane. 4 Porphobilinogen + H2O <=> Hydroxymethylbilane + 4 Ammonia (R00084, EC 2.5.1.61). Catalysed by hydroxymethylbilane synthase: hemC (GII14_19650).
* Hydroxymethylbilane <=> Uroporphyrinogen III. Hydroxymethylbilane <=> Uroporphyrinogen III + H2O (R03165, EC 4.2.1.75). Catalysed by uroporphyrinogen-III synthase: GII14_19655.
* Uroporphyrinogen III <=> Precorrin 2. 2 S-Adenosyl-L-methionine + Uroporphyrinogen III <=> 2 S-Adenosyl-L-homocysteine + Precorrin 2 (R03194, EC 2.1.1.107). Catalysed by uroporphyrin-III C-methyltransferase: cobA (GII14_17230); uroporphyrin-III C-methyltransferase: GII14_19660.
* Isocitrate <=> Glyoxylate. Isocitrate <=> Succinate + Glyoxylate (R00479, EC 4.1.3.1). Catalysed by isocitrate/methylisocitrate lyase: aceA.
* Isocitrate <=> 2-Oxoglutarate. Isocitrate + NAD+ <=> 2-Oxoglutarate + CO2 + NADH + H+ (R00709, EC 1.1.1.41). Catalysed by isocitrate dehydrogenase (NAD+): GII14_07095.
* 3-Phospho-D-glycerate <=> 3-Phosphonooxypyruvate. 3-Phospho-D-glycerate + NAD+ <=> 3-Phosphonooxypyruvate + NADH + H+ (R01513, EC 1.1.1.95). Catalysed by D-3-phosphoglycerate dehydrogenase / 2-oxoglutarate reductase: serA (GII14_17880).
* D-Fructose 6-phosphate <=> D-Erythrose 4-phosphate. D-Fructose 6-phosphate + Orthophosphate <=> Acetyl phosphate + D-Erythrose 4-phosphate + H2O (R00761, EC 4.1.2.22). Catalysed by xylulose-5-phosphate/fructose-6-phosphate phosphoketolase: GII14_15950.
* D-Ribose 5-phosphate <=> 5-Phospho-alpha-D-ribose 1-diphosphate. ATP + D-Ribose 5-phosphate <=> AMP + 5-Phospho-alpha-D-ribose 1-diphosphate (R01049, EC 2.7.6.1). Catalysed by ribose-phosphate pyrophosphokinase: prs (GII14_01845), prs (GII14_16455).
* Glutaconyl-1-CoA <=> Crotonoyl-CoA. Glutaconyl-1-CoA <=> Crotonoyl-CoA + CO2 (R03028, EC 1.3.8.6, 7.2.4.5). Catalysed by carboxybiotin decarboxylase: GII14_07240.
* L-Serine <=> O-Acetyl-L-serine. L-Serine + Acetyl-CoA <=> O-Acetyl-L-serine + CoA (R00586, EC 2.3.1.30). Catalysed by serine O-acetyltransferase: cysE (GII14_14500).
* Hydrogen sulfide + O-Acetyl-L-serine <=> Acetate + L-Cysteine. O-Acetyl-L-serine + Hydrogen sulfide <=> L-Cysteine + Acetate (R00897, EC 2.5.1.47). Catalysed by cysteine synthase: cysK (GII14_13580).
* L-Serine <=> 5,10-Methylenetetrahydromethanopterin. L-Serine + 5,6,7,8-Tetrahydromethanopterin <=> 5,10-Methylenetetrahydromethanopterin + Glycine + H2O (R09099, EC 2.1.2.1). Catalysed by glycine hydroxymethyltransferase: GII14_06905.
* 2-Phospho-D-glycerate <=> 3-Phospho-D-glycerate (R01518, EC 5.4.2.12). Catalysed by 2,3-bisphosphoglycerate-independent phosphoglycerate mutase: GII14_00230.
* alpha-D-Glucose 6-phosphate <=> beta-D-Fructose 6-phosphate (R02740, EC 5.3.1.9). Catalysed by glucose-6-phosphate isomerase: GII14_15965.
* Homogentisate <=> 4-Maleylacetoacetate. Homogentisate + Oxygen <=> 4-Maleylacetoacetate (R02519, EC 1.13.11.5). Catalysed by homogentisate 1,2-dioxygenase: GII14_09885.
* 4-Maleylacetoacetate <=> 4-Fumarylacetoacetate (R03181, EC 5.2.1.2). Catalysed by maleylacetoacetate isomerase: maiA (GII14_14795).
* 4-Hydroxybenzoate <=> Phenol. 4-Hydroxybenzoate <=> Phenol + CO2 (R01238, EC 4.1.1.61). Catalysed by flavin prenyltransferase: GII14_17360.
* Formate <=> CO2. Formate + NAD+ <=> H+ + CO2 + NADH (R00519, EC 1.17.1.9). Catalysed by formate dehydrogenase major subunit: GII14_18055, GII14_21400, GII14_21420; formate dehydrogenase iron-sulfur subunit: fdxH (GII14_02395), GII14_21395, GII14_21415; formate dehydrogenase subunit gamma: GII14_01490, GII14_02400, GII14_19205, GII14_21390, GII14_21410.
* S-(Hydroxymethyl)glutathione <=> S-Formylglutathione. S-(Hydroxymethyl)glutathione + NAD+ <=> S-Formylglutathione + NADH + H+ (R06983, EC 1.1.1.284). Catalysed by S-(hydroxymethyl)glutathione dehydrogenase / alcohol dehydrogenase: GII14_09575.
* S-Formylglutathione <=> Formate. S-Formylglutathione + H2O <=> Formate + Glutathione (R00527, EC 3.1.2.12). Catalysed by S-formylglutathione hydrolase: fghA (GII14_09580).
* Coenzyme F420 <=> Coenzyme F420-3. ATP + Coenzyme F420 + L-Glutamate <=> ADP + Coenzyme F420-3 + Orthophosphate (R09401, EC 6.3.2.32). Catalysed by gamma-F420-2:alpha-L-glutamate ligase: GII14_12750.
* L-Aspartate 4-semialdehyde <=> (2S,4S)-4-Hydroxy-2,3,4,5-tetrahydrodipicolinate. L-Aspartate 4-semialdehyde + Pyruvate <=> (2S,4S)-4-Hydroxy-2,3,4,5-tetrahydrodipicolinate + H2O (R10147, EC 4.3.3.7). Catalysed by 4-hydroxy-tetrahydrodipicolinate synthase: GII14_11185.
* 3-Hydroxypimeloyl-CoA <=> 3-Oxopimeloyl-CoA. 3-Hydroxypimeloyl-CoA + NAD+ <=> 3-Oxopimeloyl-CoA + NADH + H+ (R05305, EC 1.1.1.35). Catalysed by 3-hydroxyacyl-CoA dehydrogenase / enoyl-CoA hydratase / 3-hydroxybutyryl-CoA epimerase: fadJ; 3-hydroxyacyl-CoA dehydrogenase / enoyl-CoA hydratase / 3-hydroxybutyryl-CoA epimerase / enoyl-CoA isomerase: fadB.
* 3-Oxopimeloyl-CoA <=> Glutaryl-CoA. 3-Oxopimeloyl-CoA + CoA <=> Glutaryl-CoA + Acetyl-CoA (R05586, EC 2.3.1.16). Catalysed by acetyl-CoA acyltransferase: fadA, fadI.
* Urea <=> HCO3- + Ammonia. Urea + 2 H2O <=> HCO3- + 2 Ammonia (R13420, EC 3.5.1.5). Catalysed by urease subunit alpha: ureC (GII14_02195); urease subunit beta: GII14_02200; urease subunit gamma: ureA (GII14_02205).
* Ammonia <=> L-Glutamine. ATP + L-Glutamate + Ammonia <=> ADP + Orthophosphate + L-Glutamine (R00253, EC 6.3.1.2). Catalysed by glutamine synthetase: GII14_16555, GII14_20555.
* Dimethyl sulfide <=> Dimethyl sulfoxide. Dimethyl sulfide + Menaquinone + H2O <=> Dimethyl sulfoxide + Menaquinol (R09501, EC 1.8.5.3). Catalysed by anaerobic dimethyl sulfoxide reductase subunit A: GII14_19035; anaerobic dimethyl sulfoxide reductase subunit B: dmsB (GII14_19030).
* Acrylic acid <=> Propanoate (R13556, EC 1.3.-.-). Catalysed by acrylate reductase flavoprotein subunit: GII14_13700, GII14_20670; acrylate reductase cytochrome subunit: GII14_13690, GII14_20665.
* 3'-Phosphoadenylyl sulfate <=> Adenylyl sulfate. 3'-Phosphoadenylyl sulfate + H2O <=> Adenylyl sulfate + Orthophosphate (R00508, EC 3.1.3.7). Catalysed by 3'(2'), 5'-bisphosphate nucleotidase: cysQ (GII14_14865), cysQ (GII14_21250).
* O-Succinyl-L-homoserine + Hydrogen sulfide <=> L-Homocysteine + Succinate (R01288, EC 2.5.1.48). Catalysed by cystathionine gamma-synthase: metB (GII14_02300).
* Thiosulfate <=> Sulfite. Thiosulfate + Cyanide ion <=> Sulfite + Thiocyanate (R01931, EC 2.8.1.1). Catalysed by thiosulfate/3-mercaptopyruvate sulfurtransferase: GII14_09170; thiosulfate sulfurtransferase: glpE (GII14_00405); thiosulfate sulfurtransferase: GII14_09285, GII14_20465.
* Thiosulfate <=> Hydrogen sulfide. Thiosulfate + Menaquinol <=> Sulfite + Hydrogen sulfide + Menaquinone (R10149, EC 1.8.5.5). Catalysed by thiosulfate reductase / polysulfide reductase chain A: phsA (GII14_02270).
* Thiosulfate <=> Tetrathionate. Tetrathionate + 2 e- <=> 2 Thiosulfate (R10150). Catalysed by tetrathionate reductase subunit A: ttrA (GII14_03295); tetrathionate reductase subunit B: GII14_03305; tetrathionate reductase subunit C: GII14_03300.
* D-Glucose 1-phosphate <=> UDP-glucose. UTP + D-Glucose 1-phosphate <=> Diphosphate + UDP-glucose (R00289, EC 2.7.7.9). Catalysed by UTP--glucose-1-phosphate uridylyltransferase: galU (GII14_07845), galU (GII14_14820).
* UDP-glucose <=> UDP-glucuronate. UDP-glucose + H2O + 2 NAD+ <=> UDP-glucuronate + 2 NADH + 2 H+ (R00286, EC 1.1.1.22). Catalysed by UDPglucose 6-dehydrogenase: GII14_08500.
* O-Phospho-L-serine <=> L-Serine. O-Phospho-L-serine + H2O <=> L-Serine + Orthophosphate (R00582, EC 3.1.3.3). Catalysed by phosphoserine phosphatase: serB (GII14_06245).
* (R)-Lactate <=> Pyruvate. (R)-Lactate + NAD+ <=> Pyruvate + NADH + H+ (R00704, EC 1.1.1.28). Catalysed by D-lactate dehydrogenase: GII14_18160.
* Ethanol <=> Acetaldehyde. Ethanol + NAD+ <=> Acetaldehyde + NADH + H+ (R00754, EC 1.1.1.1). Catalysed by S-(hydroxymethyl)glutathione dehydrogenase / alcohol dehydrogenase: GII14_09575; acetaldehyde dehydrogenase / alcohol dehydrogenase: adhE; alcohol dehydrogenase: yiaY (GII14_15650).
* D-Fructose 1-phosphate <=> Glycerone phosphate. D-Fructose 1-phosphate <=> Glycerone phosphate + D-Glyceraldehyde (R02568, EC 4.1.2.13). Catalysed by fructose-bisphosphate aldolase, class II: GII14_17485.
* alpha-D-Glucose <=> beta-D-Glucose (R01602, EC 5.1.3.3). Catalysed by aldose 1-epimerase: GII14_02455.
* D-Glucose 1-phosphate <=> alpha-D-Glucose 6-phosphate (R00959, EC 5.4.2.2). Catalysed by phosphoglucomutase: GII14_11825.
* Butanal <=> Butanoyl-CoA. Butanal + CoA + NAD+ <=> Butanoyl-CoA + NADH + H+ (R01172, EC 1.2.1.10). Catalysed by acetaldehyde dehydrogenase / alcohol dehydrogenase: adhE.
* Butanoyl-CoA <=> Crotonoyl-CoA. Butanoyl-CoA + NAD+ <=> Crotonoyl-CoA + NADH + H+ (R01171, EC 1.3.1.44). Catalysed by enoyl-[acyl-carrier protein] reductase / trans-2-enoyl-CoA reductase (NAD+): fabV (GII14_14140).
* Benzoyl phosphate <=> Benzoate. Benzoyl phosphate + H2O <=> Benzoate + Orthophosphate (R01421, EC 3.6.1.7). Catalysed by acylphosphatase: GII14_08235.
* Pyridoxamine <=> Pyridoxal. Pyridoxamine + H2O + Oxygen <=> Pyridoxal + Ammonia + Hydrogen peroxide (R01710, EC 1.4.3.5). Catalysed by pyridoxamine 5'-phosphate oxidase: pdxH (GII14_09725).
* Pyridoxine <=> Pyridoxal. Pyridoxine + Oxygen <=> Pyridoxal + Hydrogen peroxide (R01711, EC 1.4.3.5). Catalysed by pyridoxamine 5'-phosphate oxidase: pdxH.
* L-Homoserine <=> O-Phospho-L-homoserine. ATP + L-Homoserine <=> ADP + O-Phospho-L-homoserine (R01771, EC 2.7.1.39). Catalysed by homoserine kinase: thrB (GII14_06820).
* O-Phospho-L-homoserine <=> L-Threonine. O-Phospho-L-homoserine + H2O <=> L-Threonine + Orthophosphate (R01466, EC 4.2.3.1). Catalysed by threonine synthase: thrC (GII14_06825).
* L-Threonine <=> Glycine. L-Threonine <=> Glycine + Acetaldehyde (R00751, EC 4.1.2.48). Catalysed by threonine aldolase: ltaE (GII14_06835).
* L-Homoserine <=> L-Aspartate 4-semialdehyde. L-Homoserine + NAD+ <=> L-Aspartate 4-semialdehyde + NADH + H+ (R01773, EC 1.1.1.3). Catalysed by bifunctional aspartokinase / homoserine dehydrogenase 1: thrA; bifunctional aspartokinase / homoserine dehydrogenase 2: GII14_02305.
* L-Homoserine <=> L-Aspartate 4-semialdehyde. L-Homoserine + NADP+ <=> L-Aspartate 4-semialdehyde + NADPH + H+ (R01775, EC 1.1.1.3). Catalysed by bifunctional aspartokinase / homoserine dehydrogenase 1: thrA; bifunctional aspartokinase / homoserine dehydrogenase 2: GII14_02305.
* L-Homoserine <=> O-Succinyl-L-homoserine. Succinyl-CoA + L-Homoserine <=> CoA + O-Succinyl-L-homoserine (R01777, EC 2.3.1.46). Catalysed by homoserine O-acetyltransferase/O-succinyltransferase: GII14_09685; homoserine O-succinyltransferase/O-acetyltransferase: metA (GII14_09015).
* Trimethylamine N-oxide <=> Trimethylamine. Trimethylamine + 2 Ferricytochrome c + H2O <=> Trimethylamine N-oxide + 2 Ferrocytochrome c + 2 H+ (R02560, EC 1.7.2.3). Catalysed by trimethylamine-N-oxide reductase (cytochrome c): torA (GII14_06290).
* N-Succinyl-LL-2,6-diaminoheptanedioate <=> LL-2,6-Diaminoheptanedioate. N-Succinyl-LL-2,6-diaminoheptanedioate + H2O <=> Succinate + LL-2,6-Diaminoheptanedioate (R02734, EC 3.5.1.18). Catalysed by succinyl-diaminopimelate desuccinylase: dapE (GII14_12390).
* LL-2,6-Diaminoheptanedioate <=> meso-2,6-Diaminoheptanedioate (R02735, EC 5.1.1.7). Catalysed by diaminopimelate epimerase: dapF (GII14_19630).
* meso-2,6-Diaminoheptanedioate <=> L-Lysine. meso-2,6-Diaminoheptanedioate <=> L-Lysine + CO2 (R00451, EC 4.1.1.20). Catalysed by diaminopimelate decarboxylase: lysA (GII14_19635).
* 3-Hydroxy-3-(4-methylpent-3-en-1-yl)glutaryl-CoA <=> 7-Methyl-3-oxo-6-octenoyl-CoA. 3-Hydroxy-3-(4-methylpent-3-en-1-yl)glutaryl-CoA <=> 7-Methyl-3-oxo-6-octenoyl-CoA + Acetate (R08090, EC 4.1.3.4). Catalysed by hydroxymethylglutaryl-CoA lyase: GII14_15090.
* 7-Methyl-3-oxo-6-octenoyl-CoA <=> 5-Methylhex-4-enoyl-CoA + Acetyl-CoA. 7-Methyl-3-oxo-6-octenoyl-CoA + CoA <=> 5-Methylhex-4-enoyl-CoA + Acetyl-CoA (R08091, EC 2.3.1.16). Catalysed by acetyl-CoA acyltransferase: fadA, fadI.
* (2E)-5-Methylhexa-2,4-dienoyl-CoA <=> 3-Hydroxy-5-methylhex-4-enoyl-CoA. (2E)-5-Methylhexa-2,4-dienoyl-CoA + H2O <=> 3-Hydroxy-5-methylhex-4-enoyl-CoA (R08093, EC 4.2.1.17). Catalysed by 3-hydroxyacyl-CoA dehydrogenase / enoyl-CoA hydratase / 3-hydroxybutyryl-CoA epimerase: fadJ; 3-hydroxyacyl-CoA dehydrogenase / enoyl-CoA hydratase / 3-hydroxybutyryl-CoA epimerase / enoyl-CoA isomerase: fadB.
* 3-Hydroxy-5-methylhex-4-enoyl-CoA <=> 5-Methyl-3-oxo-4-hexenoyl-CoA. 3-Hydroxy-5-methylhex-4-enoyl-CoA + NAD+ <=> 5-Methyl-3-oxo-4-hexenoyl-CoA + NADH + H+ (R08094, EC 1.1.1.35). Catalysed by 3-hydroxyacyl-CoA dehydrogenase / enoyl-CoA hydratase / 3-hydroxybutyryl-CoA epimerase: fadJ; 3-hydroxyacyl-CoA dehydrogenase / enoyl-CoA hydratase / 3-hydroxybutyryl-CoA epimerase / enoyl-CoA isomerase: fadB.
* 5-Methyl-3-oxo-4-hexenoyl-CoA <=> 3-Methylcrotonyl-CoA. 5-Methyl-3-oxo-4-hexenoyl-CoA + CoA <=> 3-Methylcrotonyl-CoA + Acetyl-CoA (R08095, EC 2.3.1.16). Catalysed by acetyl-CoA acyltransferase: fadA, fadI.
* O-Phospho-L-serine <=> 3-Phosphonooxypyruvate. O-Phospho-L-serine + 2-Oxoglutarate <=> 3-Phosphonooxypyruvate + L-Glutamate (R04173, EC 2.6.1.52). Catalysed by phosphoserine aminotransferase: serC (GII14_11640).
* 2,3,4,5-Tetrahydrodipicolinate <=> (2S,4S)-4-Hydroxy-2,3,4,5-tetrahydrodipicolinate. 2,3,4,5-Tetrahydrodipicolinate + NAD+ + H2O <=> (2S,4S)-4-Hydroxy-2,3,4,5-tetrahydrodipicolinate + NADH + H+ (R04198, EC 1.17.1.8). Catalysed by 4-hydroxy-tetrahydrodipicolinate reductase: dapB (GII14_05195).
* 2,3,4,5-Tetrahydrodipicolinate <=> (2S,4S)-4-Hydroxy-2,3,4,5-tetrahydrodipicolinate. 2,3,4,5-Tetrahydrodipicolinate + NADP+ + H2O <=> (2S,4S)-4-Hydroxy-2,3,4,5-tetrahydrodipicolinate + NADPH + H+ (R04199, EC 1.17.1.8). Catalysed by 4-hydroxy-tetrahydrodipicolinate reductase: dapB.
* Protoanemonin <=> cis-Acetylacrylate. Protoanemonin + H2O <=> cis-Acetylacrylate (R05510, EC 3.1.1.45). Catalysed by carboxymethylenebutenolidase: GII14_18155.
* 2,3,4,5-Tetrahydrodipicolinate <=> N-Succinyl-2-L-amino-6-oxoheptanedioate. Succinyl-CoA + 2,3,4,5-Tetrahydrodipicolinate + H2O <=> CoA + N-Succinyl-2-L-amino-6-oxoheptanedioate (R04365, EC 2.3.1.117). Catalysed by 2,3,4,5-tetrahydropyridine-2,6-dicarboxylate N-succinyltransferase: dapD (GII14_15470).
* N-Succinyl-LL-2,6-diaminoheptanedioate <=> N-Succinyl-2-L-amino-6-oxoheptanedioate. N-Succinyl-LL-2,6-diaminoheptanedioate + 2-Oxoglutarate <=> N-Succinyl-2-L-amino-6-oxoheptanedioate + L-Glutamate (R04475, EC 2.6.1.17). Catalysed by acetylornithine/N-succinyldiaminopimelate aminotransferase: astC (GII14_03595).
* cis-4-Carboxymethylenebut-2-en-4-olide <=> 2-Maleylacetate. cis-4-Carboxymethylenebut-2-en-4-olide + H2O <=> 2-Maleylacetate (R03893, EC 3.1.1.45). Catalysed by carboxymethylenebutenolidase: GII14_18155.
* trans-3-Chloro-2-propene-1-ol <=> trans-3-Chloroallyl aldehyde. trans-3-Chloro-2-propene-1-ol + NAD+ <=> trans-3-Chloroallyl aldehyde + NADH + H+ (R05233, EC 1.1.1.1). Catalysed by S-(hydroxymethyl)glutathione dehydrogenase / alcohol dehydrogenase: GII14_09575; acetaldehyde dehydrogenase / alcohol dehydrogenase: adhE; alcohol dehydrogenase: yiaY.
* cis-3-Chloro-2-propene-1-ol <=> cis-3-Chloroallyl aldehyde. cis-3-Chloro-2-propene-1-ol + NAD+ <=> cis-3-Chloroallyl aldehyde + NADH + H+ (R05234, EC 1.1.1.1). Catalysed by S-(hydroxymethyl)glutathione dehydrogenase / alcohol dehydrogenase: GII14_09575; acetaldehyde dehydrogenase / alcohol dehydrogenase: adhE; alcohol dehydrogenase: yiaY.
* Benzoylacetyl-CoA <=> Benzoyl-CoA. Benzoylacetyl-CoA + CoA <=> Benzoyl-CoA + Acetyl-CoA (R05506, EC 2.3.1.16). Catalysed by acetyl-CoA acyltransferase: fadA, fadI.
* cis-2-Chloro-4-carboxymethylenebut-2-en-1,4-olide <=> 2-Chloromaleylacetate. cis-2-Chloro-4-carboxymethylenebut-2-en-1,4-olide + H2O <=> 2-Chloromaleylacetate (R05511, EC 3.1.1.45). Catalysed by carboxymethylenebutenolidase: GII14_18155.
* trans-4-Carboxymethylenebut-2-en-4-olide <=> 2-Maleylacetate. trans-4-Carboxymethylenebut-2-en-4-olide + H2O <=> 2-Maleylacetate (R06838, EC 3.1.1.45). Catalysed by carboxymethylenebutenolidase: GII14_18155.
* 2,5-Dichloro-carboxymethylenebut-2-en-4-olide <=> 2,5-Dichloro-4-oxohex-2-enedioate. 2,5-Dichloro-carboxymethylenebut-2-en-4-olide + H2O <=> 2,5-Dichloro-4-oxohex-2-enedioate (R06835, EC 3.1.1.45). Catalysed by carboxymethylenebutenolidase: GII14_18155.
* 1-Hydroxymethylnaphthalene <=> 1-Naphthaldehyde. 1-Hydroxymethylnaphthalene + NAD+ <=> 1-Naphthaldehyde + NADH + H+ (R06917, EC 1.1.1.1). Catalysed by S-(hydroxymethyl)glutathione dehydrogenase / alcohol dehydrogenase: GII14_09575; acetaldehyde dehydrogenase / alcohol dehydrogenase: adhE; alcohol dehydrogenase: yiaY.
* (2-Naphthyl)methanol <=> 2-Naphthaldehyde. (2-Naphthyl)methanol + NAD+ <=> 2-Naphthaldehyde + NADH + H+ (R06927, EC 1.1.1.1). Catalysed by S-(hydroxymethyl)glutathione dehydrogenase / alcohol dehydrogenase: GII14_09575; acetaldehyde dehydrogenase / alcohol dehydrogenase: adhE; alcohol dehydrogenase: yiaY.
* Trinitrotoluene <=> 4-Hydroxylamino-2,6-dinitrotoluene. Trinitrotoluene + 2 NADPH + 2 H+ <=> 4-Hydroxylamino-2,6-dinitrotoluene + 2 NADP+ + H2O (R08014, EC 1.-.-.-). Catalysed by nitroreductase / dihydropteridine reductase: nfsB (GII14_04250); N-ethylmaleimide reductase: GII14_05990, GII14_06025, GII14_14900.
* 2,4-Diamino-6-nitrotoluene <=> 2,4-Diamino-6-hydroxylaminotoluene (R08034, EC 1.2.7.4). Catalysed by anaerobic carbon-monoxide dehydrogenase iron sulfur subunit: GII14_05595; anaerobic carbon-monoxide dehydrogenase catalytic subunit: cooS.
* Trinitrotoluene <=> 4-Hydroxylamino-2,6-dinitrotoluene. Trinitrotoluene + 2 NADH + 2 H+ <=> 4-Hydroxylamino-2,6-dinitrotoluene + 2 NAD+ + H2O (R08017, EC 1.-.-.-). Catalysed by nitroreductase / dihydropteridine reductase: nfsB; N-ethylmaleimide reductase: GII14_05990, GII14_06025, GII14_14900.
* Trinitrotoluene <=> 2-Hydroxylamino-4,6-dinitrotoluene. Trinitrotoluene + 2 NADH + 2 H+ <=> 2-Hydroxylamino-4,6-dinitrotoluene + 2 NAD+ + H2O (R08042, EC 1.-.-.-). Catalysed by nitroreductase / dihydropteridine reductase: nfsB; N-ethylmaleimide reductase: GII14_05990, GII14_06025, GII14_14900.
* 5-Fluoromuconolactone <=> 2-Maleylacetate. 5-Fluoromuconolactone + H2O <=> 2-Maleylacetate + Hydrofluoric acid (R08120, EC 3.1.1.45). Catalysed by carboxymethylenebutenolidase: GII14_18155.
* 4-Fluoromuconolactone <=> 2-Maleylacetate. 4-Fluoromuconolactone + H2O <=> 2-Maleylacetate + Hydrofluoric acid (R08121, EC 3.1.1.45). Catalysed by carboxymethylenebutenolidase: GII14_18155.
* 2,3,5-Trichlorodienelactone <=> 2,3,5-Trichloromaleylacetate. 2,3,5-Trichlorodienelactone + H2O <=> 2,3,5-Trichloromaleylacetate (R09136, EC 3.1.1.45). Catalysed by carboxymethylenebutenolidase: GII14_18155.
* 3-Chloro-2-methyldienelactone <=> 3-Chloro-2-methylmaleylacetate. 3-Chloro-2-methyldienelactone + H2O <=> 3-Chloro-2-methylmaleylacetate (R09220, EC 3.1.1.45). Catalysed by carboxymethylenebutenolidase: GII14_18155.
* 2-Chloro-5-methyl-cis-dienelactone <=> 2-Chloro-5-methylmaleylacetate. 2-Chloro-5-methyl-cis-dienelactone + H2O <=> 2-Chloro-5-methylmaleylacetate (R09222, EC 3.1.1.45). Catalysed by carboxymethylenebutenolidase: GII14_18155.
* 3,24-Dioxocholest-4-en-26-oyl-CoA <=> 3-Oxochol-4-en-24-oyl-CoA. 3,24-Dioxocholest-4-en-26-oyl-CoA + CoA <=> 3-Oxochol-4-en-24-oyl-CoA + Propanoyl-CoA (R13467, EC 2.3.1.16). Catalysed by acetyl-CoA acyltransferase: fadA, fadI.
* 3,22-Dioxochol-4-en-24-oyl-CoA <=> 3-Oxopregnene-20-carboxyl-CoA. 3,22-Dioxochol-4-en-24-oyl-CoA + CoA <=> 3-Oxopregnene-20-carboxyl-CoA + Acetyl-CoA (R13471, EC 2.3.1.16). Catalysed by acetyl-CoA acyltransferase: fadA, fadI.
* 3-[(3aS,4S,5R,7aS)-5-Hydroxy-7a-methyl-1-oxooctahydro-1H-inden-4-yl]-3-oxopropanoyl-CoA <=> (3aS,4S,5R,7aS)-5-Hydroxy-7a-methyl-1-oxooctahydro-1H-indene-4-carboxyl-CoA + Acetyl-CoA. 3-[(3aS,4S,5R,7aS)-5-Hydroxy-7a-methyl-1-oxooctahydro-1H-inden-4-yl]-3-oxopropanoyl-CoA + CoA <=> (3aS,4S,5R,7aS)-5-Hydroxy-7a-methyl-1-oxooctahydro-1H-indene-4-carboxyl-CoA + Acetyl-CoA (R13479, EC 2.3.1.16). Catalysed by acetyl-CoA acyltransferase: fadA, fadI.
* 9-Carboxy-6-methyl-3,7-dioxononanoyl-CoA <=> 7-Carboxy-4-methyl-5-oxoheptanoyl-CoA. 9-Carboxy-6-methyl-3,7-dioxononanoyl-CoA + CoA <=> 7-Carboxy-4-methyl-5-oxoheptanoyl-CoA + Acetyl-CoA (R13483, EC 2.3.1.16). Catalysed by acetyl-CoA acyltransferase: fadA, fadI.

Other genes on the map:
* torC (GII14_06295): pentaheme c-type cytochrome TorC [K03532]
* torD (GII14_06285): molecular chaperone TorD [K03533]
* fdx (GII14_14465): ISC system 2Fe-2S type ferredoxin [K04755]

Modules complete in this genome:
* Pentose phosphate pathway (Pentose phosphate cycle) (M00004)
* Pentose phosphate pathway, oxidative phase, glucose-6P => ribulose-5P (M00006)
* Pentose phosphate pathway, non-oxidative phase, fructose-6P => ribose-5P (M00007)
* Entner-Doudoroff pathway, glucose-6P => glyceraldehyde-3P + pyruvate (M00008)
* Assimilatory sulfate reduction, sulfate => H2S (M00176)
* Phosphate acetyltransferase-acetate kinase pathway, acetyl-CoA => acetate (M00579)
* CAM (Crassulacean acid metabolism), dark (M00168)
* Methylcitrate cycle (M00982)

Related pathways:
* Glycolysis / Gluconeogenesis; Citrate cycle (TCA cycle); Pentose phosphate pathway; Fructose and mannose metabolism; Ascorbate and aldarate metabolism; Purine metabolism; Glycine, serine and threonine metabolism; Lysine biosynthesis; Lysine degradation; Tyrosine metabolism; Phenylalanine metabolism; Chlorocyclohexane and chlorobenzene degradation; Benzoate degradation; Fluorobenzoate degradation; Inositol phosphate metabolism; Pyruvate metabolism; Toluene degradation; Chloroalkane and chloroalkene degradation; Naphthalene degradation; Aminobenzoate degradation; Glyoxylate and dicarboxylate metabolism; Nitrotoluene degradation; Styrene degradation; Methane metabolism; Carbon fixation by Calvin cycle; Other carbon fixation pathways; Vitamin B6 metabolism; Nicotinate and nicotinamide metabolism; Limonene degradation; Pinene, camphor and geraniol degradation; Nitrogen metabolism; Sulfur metabolism; Caprolactam degradation
